One subsystem of Lactobacillus reuteri strain 107k (Tjmoutinho/Lactobacillus), a genome-scale metabolic model of Limosilactobacillus reuteri: 3 reactions and 6 genes.
The model file names no subsystems; reactions are grouped by the subsystem or pathway that their identifiers have in BiGG, VMH, KEGG or MetaCyc, so a group may be only a fragment of its pathway.

1. (S)-3-Hydroxybutanoyl-CoA:NAD+ oxidoreductase, EC 1.1.1.211, 1.1.1.35
   NAD + (S)-3-Hydroxybutyryl-CoA <-> NADH + H+ + Acetoacetyl-CoA  (cytosol)
   Genes: 1598_._330_._peg_._230 or 1598_._330_._peg_._230

2. Acetyl-CoA:acetyl-CoA C-acetyltransferase, EC 2.3.1.9
   2 Acetyl-CoA <-> CoA + Acetoacetyl-CoA  (cytosol)
   Genes: 1598_._330_._peg_._654 or 1598_._330_._peg_._654

3. primary_alcohol:NAD+ oxidoreductase, EC 1.1.1.1, 1.1.1.71
   NAD + 1-Alcohol <-> NADH + H+ + RCHO  (cytosol)
   Genes: 1598_._330_._peg_._1164 or 1598_._330_._peg_._1809 or 1598_._330_._peg_._1856 or 1598_._330_._peg_._814

Genes: 1598_._330_._peg_._230, 1598_._330_._peg_._654, 1598_._330_._peg_._1164, 1598_._330_._peg_._1809, 1598_._330_._peg_._1856, 1598_._330_._peg_._814

Subsystem: Fatty Acid Degradation